AGORA2 Salmonella enterica subsp enterica serovar Virchow str SL491: Vitamin A metabolism
Organism: Salmonella enterica subsp enterica serovar Virchow str SL491
4 reactions and 9 genes.

1. Retinol Dehydrogenase (All-Trans) (RDH1), EC 1.1.1.1, 1.1.1.105
   NAD+ + All-trans-Retinol <=> H+ + NADH + All-trans-Retinal  (cytosol)
   Genes: SEV_RS15755 or WP_000864938.1 or SEV_RS16700 or WP_000152566.1 or SEV_RS01945
   Rhea 21287; KEGG R02124; MetaNetX MNXR103439

2. Retinol Isomerase (11-Cis) (RETI1), EC 5.2.1.7
   All-trans-Retinol <=> 11-cis-retinol  (cytosol)
   Genes: WP_001216339.1
   MetaNetX MNXR104002

3. Long-Chain-Alcohol O-Fatty-Acyltransferase (HMR_6671), EC 2.3.1.75, 2.3.1.76, 2.3.1.135
   Palmitoyl-CoA (n-C16:0CoA) + 11-cis-retinol <=> 11-Cis-Retinyl-Palmitate + CoA  (cytosol)
   Genes: WP_000582925.1 or WP_000086692.1 or SEV_RS12775
   KEGG R08381

4. Acyl-CoA:retinol O-acyltransferase (RTNLAT)
   Acyl coenzyme A + All-trans-Retinol <=> Retinyl Ester + CoA + H+  (cytosol)
   Genes: WP_000582925.1 or WP_000086692.1 or SEV_RS12775